Fatty acid oxidation in Carnobacterium maltaromaticum
Subsystem of Carnobacterium_maltaromaticum_A35_bc79_testmultiplegenomes (TheMEMOLab/SalmonMicrobialGenomeAtlas_SMGA), a genome-scale metabolic model of Carnobacterium maltaromaticum. It holds 13 reactions and 9 genes.

- Acetyl-CoA + Butanoyl-CoA ⇌ 3-Oxohexanoyl-CoA + CoA in the cytosol. acetyl-CoA C-acyltransferase (butanoyl-CoA) (r) (EC 2.3.1.16, 2.3.1.9), encoded by Carnobacterium_maltaromaticum_A35_bc79__testmultiplegenomes.RAST.CDS.3756 or Carnobacterium_maltaromaticum_A35_bc79__testmultiplegenomes.RAST.CDS.3756.
- Acetyl-CoA + Hexanoyl-CoA (n-C6:0CoA) ⇌ 3-Oxooctanoyl-CoA + CoA in the cytosol. acetyl-CoA C-acyltransferase (hexanoyl-CoA) (r) (EC 2.3.1.9), encoded by Carnobacterium_maltaromaticum_A35_bc79__testmultiplegenomes.RAST.CDS.3756.
- Acetyl-CoA + Octanoyl-CoA (n-C8:0CoA) ⇌ 3-Oxodecanoyl-CoA + CoA in the cytosol. acetyl-CoA C-acyltransferase (octanoyl-CoA) (r) (EC 2.3.1.16, 2.3.1.9), encoded by Carnobacterium_maltaromaticum_A35_bc79__testmultiplegenomes.RAST.CDS.3756 or Carnobacterium_maltaromaticum_A35_bc79__testmultiplegenomes.RAST.CDS.3756.
- Acetyl-CoA + Decanoyl-CoA (n-C10:0CoA) ⇌ 3-Oxododecanoyl-CoA + CoA in the cytosol. acetyl-CoA C-acyltransferase (decanoyl-CoA) (r) (EC 2.3.1.9), encoded by Carnobacterium_maltaromaticum_A35_bc79__testmultiplegenomes.RAST.CDS.3756 or Carnobacterium_maltaromaticum_A35_bc79__testmultiplegenomes.RAST.CDS.3756.
- Acetyl-CoA + Dodecanoyl-CoA (n-C12:0CoA) ⇌ 3-Oxotetradecanoyl-CoA + CoA in the cytosol. acetyl-CoA C-acyltransferase (dodecanoyl-CoA) (r) (EC 2.3.1.16, 2.3.1.9), encoded by Carnobacterium_maltaromaticum_A35_bc79__testmultiplegenomes.RAST.CDS.3756 or Carnobacterium_maltaromaticum_A35_bc79__testmultiplegenomes.RAST.CDS.3756.
- Acetyl-CoA + Tetradecanoyl-CoA (n-C14:0CoA) ⇌ 3-oxopalmitoyl-CoA(4-) + CoA in the cytosol. acetyl-CoA C-acyltransferase (tetradecanoyl-CoA) (r) (EC 2.3.1.155, 2.3.1.16, 2.3.1.9), encoded by Carnobacterium_maltaromaticum_A35_bc79__testmultiplegenomes.RAST.CDS.3756.
- Acetyl-CoA + ATP + Bicarbonate → ADP + H+ + Malonyl-CoA + phosphate in the cytosol. Acetyl Coenzyme A Carboxylase (EC 6.4.1.2), encoded by Carnobacterium_maltaromaticum_A35_bc79__testmultiplegenomes.RAST.CDS.2392 or (Carnobacterium_maltaromaticum_A35_bc79__testmultiplegenomes.RAST.CDS.2393 or Carnobacterium_maltaromaticum_A35_bc79__testmultiplegenomes.RAST.CDS.2394).
- acyl carrier protein + Malonyl-CoA ⇌ CoA + Malonyl-[acyl-carrier protein] in the cytosol. Malonyl Coenzyme A-Acp Transacylase (EC 2.3.1.-, 2.3.1.0, 2.3.1.39), encoded by (Carnobacterium_maltaromaticum_A35_bc79__testmultiplegenomes.RAST.CDS.2403 or Carnobacterium_maltaromaticum_A35_bc79__testmultiplegenomes.RAST.CDS.1761) or (Carnobacterium_maltaromaticum_A35_bc79__testmultiplegenomes.RAST.CDS.2400 or Carnobacterium_maltaromaticum_A35_bc79__testmultiplegenomes.RAST.CDS.2401).
- Dodecanoyl-ACP (n-C12:0ACP) + H2O ⇌ acyl carrier protein + laurate + H+ in the cytosol. Fatty-Acyl-Acp Hydrolase, encoded by Carnobacterium_maltaromaticum_A35_bc79__testmultiplegenomes.RAST.CDS.601.
- acyl carrier protein + Acetyl-CoA ⇌ Acetyl-ACP + CoA in the cytosol. Acetyl Coenzyme A Acp Transacylase (EC 2.3.1.-, 2.3.1.179, 2.3.1.180), encoded by Carnobacterium_maltaromaticum_A35_bc79__testmultiplegenomes.RAST.CDS.2403 or Carnobacterium_maltaromaticum_A35_bc79__testmultiplegenomes.RAST.CDS.1761.
- H2O + Palmitoyl-ACP (n-C16:0ACP) ⇌ acyl carrier protein + H+ + Hexadecanoate (n-C16:0) in the cytosol. Fatty-Acyl-Acp Hydrolase, encoded by Carnobacterium_maltaromaticum_A35_bc79__testmultiplegenomes.RAST.CDS.601.
- Decanoyl-ACP (n-C10:0ACP) + H2O ⇌ acyl carrier protein + caprate + H+ in the cytosol. fatty-acyl-ACP hydrolase, encoded by Carnobacterium_maltaromaticum_A35_bc79__testmultiplegenomes.RAST.CDS.601.
- H2O + Octanoyl-ACP (n-C8:0ACP) → acyl carrier protein + H+ + octanoate (n-C8:0) in the cytosol. fatty-acyl-ACP hydrolase (EC 3.1.2.21), encoded by Carnobacterium_maltaromaticum_A35_bc79__testmultiplegenomes.RAST.CDS.601.

Genes: Carnobacterium_maltaromaticum_A35_bc79__testmultiplegenomes.RAST.CDS.3756, Carnobacterium_maltaromaticum_A35_bc79__testmultiplegenomes.RAST.CDS.2392, Carnobacterium_maltaromaticum_A35_bc79__testmultiplegenomes.RAST.CDS.2393, Carnobacterium_maltaromaticum_A35_bc79__testmultiplegenomes.RAST.CDS.2394, Carnobacterium_maltaromaticum_A35_bc79__testmultiplegenomes.RAST.CDS.2403, Carnobacterium_maltaromaticum_A35_bc79__testmultiplegenomes.RAST.CDS.1761, Carnobacterium_maltaromaticum_A35_bc79__testmultiplegenomes.RAST.CDS.601, Carnobacterium_maltaromaticum_A35_bc79__testmultiplegenomes.RAST.CDS.2400, Carnobacterium_maltaromaticum_A35_bc79__testmultiplegenomes.RAST.CDS.2401